Transport, Inner Membrane in an organism or community that the file does not name
Subsystem of Apro (TANG-Wentao/SRP_MetabolicModel), a genome-scale metabolic model of an organism or community that the file does not name. It holds 4 reactions.
The model file names no subsystems; reactions are grouped by the subsystem or pathway that their identifiers have in BiGG, VMH, KEGG or MetaCyc, so a group may be only a fragment of its pathway.

reaction | equation | compartment | EC | gene rule | PMID
rxn05488_c0: acetate reversible transport via proton symport | H+ [extracellular space] + Acetate [extracellular space] <=> Acetate [cytosol] + H+ [cytosol] | several | 2.A.1.13.- | - | -
rxn10542_c0: hydrogen transport | H2 [cytosol] <=> H2 [extracellular space] | several | - | - | -
rxn05559_c0: formate transport in via proton symport | Formate [extracellular space] + H+ [extracellular space] <=> Formate [cytosol] + H+ [cytosol] | several | - | - | -
rxn09682_c0: formate transport via diffusion | Formate [cytosol] => Formate [extracellular space] | several | - | - | -